Pathway: Biosynthesis of secondary metabolites - Desulfofundulus kuznetsovii (part 2 of 2)
KEGG pathway dku01110
Organism: Desulfofundulus kuznetsovii (Prokaryotes > Bacteria > Clostridia > Desulfofundulus)
Derived from the reference map by orthology, which does not show that the pathway is active here.

Further reactions:
Anthraniloyl-CoA <=> 2-Methylquinolin-4-ol. Anthraniloyl-CoA + 2 Malonyl-CoA <=> 2-Methylquinolin-4-ol + 3 CO2 + 3 CoA (R12049, EC 2.3.1.-). Catalysed by acyl carrier protein: Desku_2293.
Indoleglycerol phosphate <=> Indole. Indoleglycerol phosphate <=> Indole + D-Glyceraldehyde 3-phosphate (R02340, EC 4.2.1.20). Catalysed by tryptophan synthase alpha chain: Desku_1851; tryptophan synthase beta chain: Desku_1852; tryptophan synthase beta chain: Desku_1873.
L-Methionine <=> S-Adenosyl-L-methionine. Orthophosphate + Diphosphate + S-Adenosyl-L-methionine <=> ATP + L-Methionine + H2O (R00177, EC 2.5.1.6). Catalysed by S-adenosylmethionine synthetase: Desku_3358.
(S)-Malate <=> Oxaloacetate. (S)-Malate + NAD+ <=> Oxaloacetate + NADH + H+ (R00342, EC 1.1.1.37). Catalysed by malate dehydrogenase: Desku_1368.
L-Serine <=> O-Acetyl-L-serine. L-Serine + Acetyl-CoA <=> O-Acetyl-L-serine + CoA (R00586, EC 2.3.1.30). Catalysed by serine O-acetyltransferase: Desku_3143.
L-Arogenate <=> L-Phenylalanine. L-Arogenate <=> L-Phenylalanine + H2O + CO2 (R00691, EC 4.2.1.51). Catalysed by prephenate dehydratase: Desku_2346.
trans,trans-Farnesyl diphosphate <=> di-trans,poly-cis-Undecaprenyl diphosphate. trans,trans-Farnesyl diphosphate + 8 Isopentenyl diphosphate <=> di-trans,poly-cis-Undecaprenyl diphosphate + 8 Diphosphate (R06447, EC 2.5.1.31). Catalysed by undecaprenyl diphosphate synthase: Desku_2556.
trans,trans-Farnesyl diphosphate <=> all-trans-Heptaprenyl diphosphate. trans,trans-Farnesyl diphosphate + 4 Isopentenyl diphosphate <=> all-trans-Heptaprenyl diphosphate + 4 Diphosphate (R09247, EC 2.5.1.30). Catalysed by heptaprenyl diphosphate synthase component 2: Desku_1524.
trans,trans-Farnesyl diphosphate <=> all-trans-Octaprenyl diphosphate. trans,trans-Farnesyl diphosphate + 5 Isopentenyl diphosphate <=> all-trans-Octaprenyl diphosphate + 5 Diphosphate (R09248, EC 2.5.1.90). Catalysed by octaprenyl-diphosphate synthase: Desku_1554.
Acyl-carrier protein + Malonyl-CoA <=> Malonyl-[acyl-carrier protein]. Malonyl-CoA + Acyl-carrier protein <=> CoA + Malonyl-[acyl-carrier protein] (R01626, EC 2.3.1.39). Catalysed by [acyl-carrier-protein] S-malonyltransferase: Desku_2295.
Acetyl-CoA <=> Malonyl-CoA. ATP + Acetyl-CoA + HCO3- <=> ADP + Orthophosphate + Malonyl-CoA (R00742, EC 6.4.1.2). Catalysed by acetyl-CoA carboxylase, biotin carboxylase subunit: Desku_1942.
Acetate <=> Acetyl-CoA. ATP + Acetate + CoA <=> AMP + Diphosphate + Acetyl-CoA (R00235, EC 6.2.1.1). Catalysed by acetyl-CoA synthetase: Desku_1226, Desku_1241, Desku_2054.
Propanoyl-CoA + Acetyl-CoA <=> 2-Methylacetoacetyl-CoA. Propanoyl-CoA + Acetyl-CoA <=> CoA + 2-Methylacetoacetyl-CoA (R00927, EC 2.3.1.16). Catalysed by acetyl-CoA acyltransferase: Desku_0254, Desku_0331.
Malonyl-CoA <=> Dodecanoyl-[acyl-carrier protein]. Malonyl-CoA + Acetyl-CoA <=> Dodecanoyl-[acyl-carrier protein] (R11671). Catalysed by 3-oxoacyl-[acyl-carrier protein] reductase: Desku_2294, Desku_2521; [acyl-carrier-protein] S-malonyltransferase: Desku_2295.
L-Aspartate <=> Oxaloacetate. L-Aspartate + 2-Oxoglutarate <=> Oxaloacetate + L-Glutamate (R00355, EC 2.6.1.1). Catalysed by aspartate aminotransferase: Desku_1302; aspartate aminotransferase: Desku_1268.
Oxaloacetate <=> Phosphoenolpyruvate. ATP + Oxaloacetate <=> ADP + Phosphoenolpyruvate + CO2 (R00341, EC 4.1.1.49). Catalysed by phosphoenolpyruvate carboxykinase (ATP): Desku_3085.
2,3-Bis-(O-geranylgeranyl)-sn-glycerol 1-phosphate <=> 2,3-Bis-(O-phytanyl)-sn-glycerol 1-phosphate. 2,3-Bis-(O-phytanyl)-sn-glycerol 1-phosphate + 8 NAD+ <=> 2,3-Bis-(O-geranylgeranyl)-sn-glycerol 1-phosphate + 8 NADH + 8 H+ (R10325, EC 1.3.1.101). Catalysed by digeranylgeranylglycerophospholipid reductase: Desku_2287.
2,3-Bis-(O-geranylgeranyl)-sn-glycerol 1-phosphate <=> 2,3-Bis-(O-phytanyl)-sn-glycerol 1-phosphate. 2,3-Bis-(O-phytanyl)-sn-glycerol 1-phosphate + 8 NADP+ <=> 2,3-Bis-(O-geranylgeranyl)-sn-glycerol 1-phosphate + 8 NADPH + 8 H+ (R10326, EC 1.3.1.101). Catalysed by digeranylgeranylglycerophospholipid reductase: Desku_2287.
2,3-Bis-(O-geranylgeranyl)-sn-glycerol 1-phosphate <=> 2,3-Bis-(O-phytanyl)-sn-glycerol 1-phosphate. 2,3-Bis-(O-phytanyl)-sn-glycerol 1-phosphate + Acceptor <=> 2,3-Bis-(O-geranylgeranyl)-sn-glycerol 1-phosphate + Reduced acceptor (R10331, EC 1.3.7.11). Catalysed by digeranylgeranylglycerophospholipid reductase: Desku_2287.
Pyruvate <=> Phosphoenolpyruvate. ATP + Pyruvate <=> ADP + Phosphoenolpyruvate (R00200, EC 2.7.1.40). Catalysed by pyruvate kinase: Desku_1651.
Pyruvate <=> Acetyl-CoA. 2 Reduced ferredoxin + Acetyl-CoA + CO2 + 2 H+ <=> 2 Oxidized ferredoxin + Pyruvate + CoA (R01196, EC 1.2.7.11). Catalysed by 2-oxoglutarate/2-oxoacid ferredoxin oxidoreductase subunit alpha: Desku_0030, Desku_1913, Desku_3132; 2-oxoglutarate/2-oxoacid ferredoxin oxidoreductase subunit beta: Desku_0031, Desku_1531, Desku_1912, Desku_3131.
4-Coumarate <=> 4-Hydroxystyrene. 4-Coumarate <=> 4-Hydroxystyrene + CO2 (R02952, EC 4.1.1.102). Catalysed by flavin prenyltransferase: Desku_2629.
(S)-4-Hydroxymandelate <=> 4-Hydroxyphenylglyoxylate. (S)-4-Hydroxymandelate + Oxygen <=> 4-Hydroxyphenylglyoxylate + Hydrogen peroxide (R06633, EC 1.1.3.46). Catalysed by 4-hydroxymandelate oxidase: Desku_2803.
L-Tyrosine <=> 3-(4-Hydroxyphenyl)pyruvate. L-Tyrosine + 2-Oxoglutarate <=> 3-(4-Hydroxyphenyl)pyruvate + L-Glutamate (R00734, EC 2.6.1.1, 2.6.1.9). Catalysed by aspartate aminotransferase: Desku_1302; histidinol-phosphate aminotransferase: Desku_1692; aspartate aminotransferase: Desku_1268.
Dimethylallyl diphosphate <=> tRNA containing 6-isopentenyladenosine. Dimethylallyl diphosphate + tRNA adenine <=> Diphosphate + tRNA containing 6-isopentenyladenosine (R01122, EC 2.5.1.75). Catalysed by tRNA dimethylallyltransferase: Desku_1335.
Chorismate <=> 3-[(1-Carboxyvinyl)oxy]benzoate. Chorismate <=> 3-[(1-Carboxyvinyl)oxy]benzoate + H2O (R10666, EC 4.2.1.151). Catalysed by chorismate dehydratase: Desku_1549.
3-[(1-Carboxyvinyl)oxy]benzoate <=> 6-Amino-6-deoxyfutalosine. S-Adenosyl-L-methionine + 3-[(1-Carboxyvinyl)oxy]benzoate + H2O <=> 6-Amino-6-deoxyfutalosine + L-Methionine + HCO3- (R10667, EC 2.5.1.120). Catalysed by aminodeoxyfutalosine synthase: Desku_1550.
Dehypoxanthine futalosine <=> Cyclic dehypoxanthine futalosine. Dehypoxanthine futalosine + S-Adenosyl-L-methionine <=> Cyclic dehypoxanthine futalosine + 5'-Deoxyadenosine + L-Methionine (R08588, EC 1.21.98.1). Catalysed by cyclic dehypoxanthinyl futalosine synthase: Desku_1548.
2-Oxoglutarate <=> Succinyl-CoA. 2 Reduced ferredoxin + Succinyl-CoA + CO2 + 2 H+ <=> 2 Oxidized ferredoxin + 2-Oxoglutarate + CoA (R01197, EC 1.2.7.11, 1.2.7.3). Catalysed by 2-oxoglutarate/2-oxoacid ferredoxin oxidoreductase subunit alpha: Desku_0030, Desku_1913, Desku_3132; 2-oxoglutarate/2-oxoacid ferredoxin oxidoreductase subunit beta: Desku_0031, Desku_1531, Desku_1912, Desku_3131; 2-oxoglutarate ferredoxin oxidoreductase subunit delta: Desku_0033, Desku_1914, Desku_3133; 2-oxoglutarate ferredoxin oxidoreductase subunit gamma: Desku_0032, Desku_1911, Desku_3130.
L-Glutamate <=> 2-Oxoglutarate. 2 L-Glutamate + NADP+ <=> L-Glutamine + 2-Oxoglutarate + NADPH + H+ (R00114, EC 1.4.1.13). Catalysed by glutamate synthase (NADPH) small chain: Desku_1936.
L-Glutamate <=> L-Glutamyl 5-phosphate. ATP + L-Glutamate <=> ADP + L-Glutamyl 5-phosphate (R00239, EC 2.7.2.11). Catalysed by glutamate 5-kinase: Desku_0430.
L-Glutamate <=> N-Acetyl-L-glutamate. Acetyl-CoA + L-Glutamate <=> CoA + N-Acetyl-L-glutamate (R00259, EC 2.3.1.1). Catalysed by amino-acid N-acetyltransferase: Desku_1532; glutamate N-acetyltransferase / amino-acid N-acetyltransferase: Desku_0346.
N-Acetyl-L-glutamate <=> N-Acetyl-L-glutamate 5-phosphate. ATP + N-Acetyl-L-glutamate <=> ADP + N-Acetyl-L-glutamate 5-phosphate (R02649, EC 2.7.2.8). Catalysed by acetylglutamate kinase: Desku_0347.
Protoporphyrin <=> Magnesium protoporphyrin. ATP + Protoporphyrin + Magnesium cation + H2O <=> ADP + Orthophosphate + Magnesium protoporphyrin + 2 H+ (R03877, EC 6.6.1.1). Catalysed by magnesium chelatase subunit D: Desku_2232; magnesium chelatase subunit I: Desku_2231.
Heme <=> Heme O. Heme + H2O + trans,trans-Farnesyl diphosphate <=> Heme O + Diphosphate (R07411, EC 2.5.1.141). Catalysed by heme o synthase: Desku_2162.
3-Phospho-D-glycerate <=> 3-Phospho-D-glyceroyl phosphate. ATP + 3-Phospho-D-glycerate <=> ADP + 3-Phospho-D-glyceroyl phosphate (R01512, EC 2.7.2.3). Catalysed by phosphoglycerate kinase: Desku_3294.
3-Phospho-D-glycerate <=> 3-Phosphonooxypyruvate. 3-Phospho-D-glycerate + NAD+ <=> 3-Phosphonooxypyruvate + NADH + H+ (R01513, EC 1.1.1.95). Catalysed by D-3-phosphoglycerate dehydrogenase / 2-oxoglutarate reductase: Desku_0010, Desku_3079.
L-Serine <=> Pyruvate. L-Serine <=> Pyruvate + Ammonia (R00220, EC 4.3.1.19). Catalysed by threonine dehydratase: Desku_0156.
L-Serine <=> O-Phospho-L-serine. O-Phospho-L-serine + H2O <=> L-Serine + Orthophosphate (R00582, EC 3.1.3.3). Catalysed by phosphoserine phosphatase: Desku_0011, Desku_2365.
2-(2'-Methylthio)ethylmalic acid <=> 3-(2'-Methylthio)ethylmalic acid (R08620, EC 4.2.1.170). Catalysed by 3-isopropylmalate/(R)-2-methylmalate dehydratase large subunit: Desku_1674, Desku_2887.
2-Oxo-5-methylthiopentanoic acid <=> Homomethionine. 2-Oxo-5-methylthiopentanoic acid + L-Amino acid <=> Homomethionine + 2-Oxo acid (R08622, EC 2.6.1.-). Catalysed by branched-chain amino acid aminotransferase: Desku_2269, Desku_2894.
2-Phospho-D-glycerate <=> Phosphoenolpyruvate. 2-Phospho-D-glycerate <=> Phosphoenolpyruvate + H2O (R00658, EC 4.2.1.11). Catalysed by enolase 1/2/3: Desku_3291.
2-Phospho-D-glycerate <=> 3-Phospho-D-glycerate (R01518, EC 5.4.2.12). Catalysed by 2,3-bisphosphoglycerate-independent phosphoglycerate mutase: Desku_3292.
Ammonia <=> L-Glutamine. L-Glutamine + H2O <=> L-Glutamate + Ammonia (R00256, EC 3.5.1.2, 6.3.5.5). Catalysed by carbamoyl-phosphate synthase large subunit: Desku_0349, Desku_1286, Desku_1736; carbamoyl-phosphate synthase small subunit: Desku_1285; phosphoribosylformylglycinamidine synthase subunit PurQ / glutaminase: Desku_1533.
L-Proline <=> (S)-1-Pyrroline-5-carboxylate. L-Proline + NAD+ <=> (S)-1-Pyrroline-5-carboxylate + NADH + H+ (R01248, EC 1.5.1.2). Catalysed by pyrroline-5-carboxylate reductase: Desku_1185.
L-Proline <=> (S)-1-Pyrroline-5-carboxylate. L-Proline + NADP+ <=> (S)-1-Pyrroline-5-carboxylate + NADPH + H+ (R01251, EC 1.5.1.2). Catalysed by pyrroline-5-carboxylate reductase: Desku_1185.
ATP + Glycerol <=> ADP + sn-Glycerol 3-phosphate (R00847, EC 2.7.1.30). Catalysed by glycerol kinase: Desku_3352.
Phosphatidate <=> CDP-diacylglycerol. CTP + Phosphatidate <=> Diphosphate + CDP-diacylglycerol (R01799, EC 2.7.7.41). Catalysed by phosphatidate cytidylyltransferase: Desku_2555.
Phosphatidate <=> 1-Acyl-sn-glycerol 3-phosphate. Phosphatidate + CoA <=> 1-Acyl-sn-glycerol 3-phosphate + Acyl-CoA (R02241, EC 2.3.1.51). Catalysed by 1-acyl-sn-glycerol-3-phosphate acyltransferase: Desku_1845.
1,2-Diacyl-sn-glycerol <=> Phosphatidate. ATP + 1,2-Diacyl-sn-glycerol <=> ADP + Phosphatidate (R02240, EC 2.7.1.107). Catalysed by diacylglycerol kinase (ATP): Desku_2633.
ADP <=> ATP. ATP + NDP <=> ADP + Nucleoside triphosphate (R00331, EC 2.7.4.6). Catalysed by nucleoside-diphosphate kinase: Desku_0214.
L-Glutamate 5-semialdehyde <=> L-Glutamyl 5-phosphate. L-Glutamate 5-semialdehyde + Orthophosphate + NADP+ <=> L-Glutamyl 5-phosphate + NADPH + H+ (R03313, EC 1.2.1.41). Catalysed by glutamate-5-semialdehyde dehydrogenase: Desku_0431.
N-Acetyl-L-glutamate 5-semialdehyde <=> N-Acetyl-L-glutamate 5-phosphate. N-Acetyl-L-glutamate 5-semialdehyde + Orthophosphate + NADP+ <=> N-Acetyl-L-glutamate 5-phosphate + NADPH + H+ (R03443, EC 1.2.1.38). Catalysed by N-acetyl-gamma-glutamyl-phosphate reductase: Desku_0345.
S-Adenosylmethioninamine + Putrescine <=> Spermidine. S-Adenosylmethioninamine + Putrescine <=> 5'-Methylthioadenosine + Spermidine (R01920, EC 2.5.1.16). Catalysed by spermidine synthase: Desku_1068.
sn-Glycerol 3-phosphate <=> Glycerone phosphate. sn-Glycerol 3-phosphate + NAD+ <=> Glycerone phosphate + NADH + H+ (R00842, EC 1.1.1.94). Catalysed by glycerol-3-phosphate dehydrogenase (NAD(P)+): Desku_1836.
sn-Glycerol 3-phosphate <=> Glycerone phosphate. sn-Glycerol 3-phosphate + NADP+ <=> Glycerone phosphate + NADPH + H+ (R00844, EC 1.1.1.94). Catalysed by glycerol-3-phosphate dehydrogenase (NAD(P)+): Desku_1836.
sn-Glycerol 3-phosphate <=> 1-Acyl-sn-glycerol 3-phosphate. Acyl phosphate + sn-Glycerol 3-phosphate <=> 1-Acyl-sn-glycerol 3-phosphate + Orthophosphate (R12241, EC 2.3.1.275). Catalysed by acyl phosphate:glycerol-3-phosphate acyltransferase: Desku_1837.
D-Ribulose 5-phosphate <=> D-Xylulose 5-phosphate (R01529, EC 5.1.3.1). Catalysed by ribulose-phosphate 3-epimerase: Desku_1324.
2-Polyprenyl-6-methoxy-1,4-benzoquinone <=> 2-Polyprenyl-3-methyl-6-methoxy-1,4-benzoquinone. 2-Polyprenyl-6-methoxy-1,4-benzoquinone + S-Adenosyl-L-methionine <=> 2-Polyprenyl-3-methyl-6-methoxy-1,4-benzoquinone + S-Adenosyl-L-homocysteine (R08774). Catalysed by demethylmenaquinone methyltransferase / 2-methoxy-6-polyprenyl-1,4-benzoquinol methylase: Desku_1553.
D-Fructose 6-phosphate <=> D-Fructose 1,6-bisphosphate. ATP + D-Fructose 6-phosphate <=> ADP + D-Fructose 1,6-bisphosphate (R00756, EC 2.7.1.11). Catalysed by 6-phosphofructokinase 1: Desku_1652; ATP-dependent phosphofructokinase / diphosphate-dependent phosphofructokinase: Desku_1391.
D-Fructose 1,6-bisphosphate <=> Glycerone phosphate + D-Glyceraldehyde 3-phosphate (R01068, EC 4.1.2.13). Catalysed by fructose 1,6-bisphosphate aldolase/phosphatase: Desku_1004; fructose-bisphosphate aldolase, class II: Desku_3461.
D-Glyceraldehyde 3-phosphate <=> Glycerone phosphate (R01015, EC 5.3.1.1). Catalysed by triosephosphate isomerase (TIM): Desku_3293.
D-Glyceraldehyde 3-phosphate <=> 3-Phospho-D-glyceroyl phosphate. D-Glyceraldehyde 3-phosphate + Orthophosphate + NAD+ <=> 3-Phospho-D-glyceroyl phosphate + NADH + H+ (R01061, EC 1.2.1.12). Catalysed by glyceraldehyde 3-phosphate dehydrogenase (phosphorylating): Desku_1474, Desku_3295.
D-Glyceraldehyde 3-phosphate + D-Fructose 6-phosphate <=> D-Erythrose 4-phosphate + D-Xylulose 5-phosphate. D-Fructose 6-phosphate + D-Glyceraldehyde 3-phosphate <=> D-Erythrose 4-phosphate + D-Xylulose 5-phosphate (R01067, EC 2.2.1.1). Catalysed by transketolase: Desku_3320, Desku_3321.
D-Glyceraldehyde 3-phosphate + Sedoheptulose 7-phosphate <=> D-Xylulose 5-phosphate + D-Ribose 5-phosphate. Sedoheptulose 7-phosphate + D-Glyceraldehyde 3-phosphate <=> D-Ribose 5-phosphate + D-Xylulose 5-phosphate (R01641, EC 2.2.1.1). Catalysed by transketolase: Desku_3320, Desku_3321.
D-Ribose 5-phosphate <=> 5-Phospho-alpha-D-ribose 1-diphosphate. ATP + D-Ribose 5-phosphate <=> AMP + 5-Phospho-alpha-D-ribose 1-diphosphate (R01049, EC 2.7.6.1). Catalysed by ribose-phosphate pyrophosphokinase: Desku_0159.
D-Ribose 5-phosphate <=> D-Ribulose 5-phosphate (R01056, EC 5.3.1.6). Catalysed by ribose 5-phosphate isomerase B: Desku_3439.
D-Glyceraldehyde 3-phosphate + Sedoheptulose 7-phosphate <=> D-Erythrose 4-phosphate + D-Fructose 6-phosphate. Sedoheptulose 7-phosphate + D-Glyceraldehyde 3-phosphate <=> D-Erythrose 4-phosphate + D-Fructose 6-phosphate (R08575, EC 2.2.1.2). Catalysed by transaldolase: Desku_3460.
D-Fructose 6-phosphate <=> D-Fructose 1,6-bisphosphate. D-Fructose 1,6-bisphosphate + H2O <=> D-Fructose 6-phosphate + Orthophosphate (R00762, EC 3.1.3.11). Catalysed by fructose 1,6-bisphosphate aldolase/phosphatase: Desku_1004.
D-Fructose 6-phosphate <=> D-Fructose 1,6-bisphosphate. Diphosphate + D-Fructose 6-phosphate <=> Orthophosphate + D-Fructose 1,6-bisphosphate (R00764, EC 2.7.1.90). Catalysed by ATP-dependent phosphofructokinase / diphosphate-dependent phosphofructokinase: Desku_1391.
Indole <=> L-Tryptophan. L-Serine + Indole <=> L-Tryptophan + H2O (R00674, EC 4.2.1.20). Catalysed by tryptophan synthase alpha chain: Desku_1851; tryptophan synthase beta chain: Desku_1852; tryptophan synthase beta chain: Desku_1873.
S-Adenosyl-L-methionine <=> S-Adenosylmethioninamine. S-Adenosyl-L-methionine + H+ <=> S-Adenosylmethioninamine + CO2 (R00178, EC 4.1.1.50). Catalysed by S-adenosylmethionine decarboxylase: Desku_1099, Desku_1555.
L-Arginine <=> Agmatine. L-Arginine <=> Agmatine + CO2 (R00566, EC 4.1.1.19). Catalysed by arginine decarboxylase: Desku_0035; arginine decarboxylase: Desku_1067, Desku_2627.
Agmatine <=> Putrescine. Agmatine + H2O <=> Putrescine + Urea (R01157, EC 3.5.3.11). Catalysed by agmatinase: Desku_1069.
Prephenate <=> 3-(4-Hydroxyphenyl)pyruvate. Prephenate + NAD+ <=> 3-(4-Hydroxyphenyl)pyruvate + CO2 + NADH + H+ (R01728, EC 1.3.1.12). Catalysed by prephenate dehydrogenase: Desku_1848.
Isocitrate <=> 2-Oxoglutarate. Isocitrate + NAD+ <=> 2-Oxoglutarate + CO2 + NADH + H+ (R00709, EC 1.1.1.41). Catalysed by isocitrate dehydrogenase (NAD+): Desku_1672, Desku_3123.
(S)-Malate <=> Fumarate. (S)-Malate <=> Fumarate + H2O (R01082, EC 4.2.1.2). Catalysed by fumarate hydratase subunit alpha: Desku_1358, Desku_3104, Desku_3251; fumarate hydratase subunit beta: Desku_1359, Desku_3105.
alpha-D-Glucose 6-phosphate <=> beta-D-Glucose 6-phosphate (R02739, EC 5.3.1.9). Catalysed by glucose/mannose-6-phosphate isomerase: Desku_3301.
alpha-D-Glucose 6-phosphate <=> beta-D-Fructose 6-phosphate (R02740, EC 5.3.1.9). Catalysed by glucose/mannose-6-phosphate isomerase: Desku_3301.
alpha-D-Glucose 6-phosphate <=> D-Fructose 6-phosphate (R13199, EC 5.3.1.9). Catalysed by glucose/mannose-6-phosphate isomerase: Desku_3301.
D-Glucose 6-phosphate <=> D-Glucose. ATP + D-Glucose <=> ADP + D-Glucose 6-phosphate (R00299, EC 2.7.1.2). Catalysed by glucokinase: Desku_3303.
D-Glucose 6-phosphate <=> D-Fructose 6-phosphate (R00771, EC 5.3.1.9). Catalysed by glucose/mannose-6-phosphate isomerase: Desku_3301.
Starch <=> D-Glucose 1-phosphate. Starch + Orthophosphate <=> Amylose + D-Glucose 1-phosphate (R02111, EC 2.4.1.1). Catalysed by glycogen phosphorylase: Desku_2802.
Succinate <=> Succinyl-CoA. ATP + Succinate + CoA <=> ADP + Orthophosphate + Succinyl-CoA (R00405, EC 6.2.1.5). Catalysed by succinyl-CoA synthetase alpha subunit: Desku_1350, Desku_1361, Desku_3109; succinyl-CoA synthetase beta subunit: Desku_1360, Desku_3111.
Succinate <=> Fumarate. Quinone + Succinate <=> Hydroquinone + Fumarate (R02164, EC 1.3.5.1). Catalysed by succinate dehydrogenase flavoprotein subunit: Desku_0435; succinate dehydrogenase flavoprotein subunit: Desku_3246; succinate dehydrogenase iron-sulfur subunit: Desku_3247; succinate dehydrogenase cytochrome b subunit: Desku_3249; succinate dehydrogenase membrane anchor subunit: Desku_3248; succinate dehydrogenase iron-sulfur subunit: Desku_0434; succinate dehydrogenase subunit C: Desku_0436.
Succinate <=> Fumarate. Fumarate + Coenzyme M + Coenzyme B <=> Succinate + Coenzyme M 7-mercaptoheptanoylthreonine-phosphate heterodisulfide (R10660, EC 1.3.4.1). Catalysed by fumarate reductase (CoM/CoB) subunit A: Desku_0815.
L-Threonine <=> 2-Oxobutanoate. L-Threonine <=> 2-Oxobutanoate + Ammonia (R00996, EC 4.3.1.19). Catalysed by threonine dehydratase: Desku_0156.
Aminofructose 6-phosphate <=> Iminoerythrose 4-phosphate. Aminofructose 6-phosphate + D-Ribose 5-phosphate <=> Iminoerythrose 4-phosphate + Sedoheptulose 7-phosphate (R06590, EC 2.2.1.1). Catalysed by transketolase: Desku_3320, Desku_3321.
AMP <=> ADP. ATP + AMP <=> 2 ADP (R00127, EC 2.7.4.3). Catalysed by adenylate kinase: Desku_1453.
IMP <=> 1-(5'-Phosphoribosyl)-5-formamido-4-imidazolecarboxamide. IMP + H2O <=> 1-(5'-Phosphoribosyl)-5-formamido-4-imidazolecarboxamide (R01127, EC 3.5.4.10). Catalysed by phosphoribosylaminoimidazolecarboxamide formyltransferase / IMP cyclohydrolase: Desku_1696.
IMP <=> Xanthosine 5'-phosphate. IMP + NAD+ + H2O <=> Xanthosine 5'-phosphate + NADH + H+ (R01130, EC 1.1.1.205). Catalysed by IMP dehydrogenase: Desku_1196.
Xanthosine 5'-phosphate <=> Xanthine. Xanthosine 5'-phosphate + Diphosphate <=> Xanthine + 5-Phospho-alpha-D-ribose 1-diphosphate (R02142, EC 2.4.2.8). Catalysed by hypoxanthine phosphoribosyltransferase: Desku_1705.
Xanthosine 5'-phosphate <=> Xanthosine. Xanthosine 5'-phosphate + H2O <=> Xanthosine + Orthophosphate (R02719, EC 3.1.3.5). Catalysed by 5'/3'-nucleotidase: Desku_1417.
Sulfate <=> Adenylyl sulfate. ATP + Sulfate <=> Diphosphate + Adenylyl sulfate (R00529, EC 2.7.7.4). Catalysed by sulfate adenylyltransferase: Desku_1071.
L-Asparagine <=> L-Aspartate. ATP + L-Aspartate + L-Glutamine + H2O <=> AMP + Diphosphate + L-Asparagine + L-Glutamate (R00578, EC 6.3.5.4). Catalysed by asparagine synthase (glutamine-hydrolysing): Desku_3542.
(S)-Lactate <=> Pyruvate. (S)-Lactate + NAD+ <=> Pyruvate + NADH + H+ (R00703, EC 1.1.1.27). Catalysed by L-lactate dehydrogenase: Desku_2901.
Ethanol <=> Acetaldehyde. Ethanol + NAD+ <=> Acetaldehyde + NADH + H+ (R00754, EC 1.1.1.1). Catalysed by acetaldehyde dehydrogenase / alcohol dehydrogenase: Desku_1273; alcohol dehydrogenase: Desku_2952.
5-Phosphoribosylamine <=> 5-Phospho-alpha-D-ribose 1-diphosphate. 5-Phosphoribosylamine + Diphosphate + L-Glutamate <=> L-Glutamine + 5-Phospho-alpha-D-ribose 1-diphosphate + H2O (R01072, EC 2.4.2.14). Catalysed by amidophosphoribosyltransferase: Desku_1699.
L-Leucine <=> 4-Methyl-2-oxopentanoate. L-Leucine + 2-Oxoglutarate <=> 4-Methyl-2-oxopentanoate + L-Glutamate (R01090, EC 2.6.1.42). Catalysed by branched-chain amino acid aminotransferase: Desku_2269, Desku_2894.
Butanoyl-CoA <=> Crotonoyl-CoA. Butanoyl-CoA + FAD <=> FADH2 + Crotonoyl-CoA (R01175, EC 1.3.8.1). Catalysed by butyryl-CoA dehydrogenase: Desku_1229.
beta-D-Glucose <=> beta-D-Glucose 6-phosphate. ATP + beta-D-Glucose <=> ADP + beta-D-Glucose 6-phosphate (R01600, EC 2.7.1.2). Catalysed by glucokinase: Desku_3303.
Apo-[acyl-carrier protein] <=> Acyl-carrier protein. CoA + Apo-[acyl-carrier protein] <=> Adenosine 3',5'-bisphosphate + Acyl-carrier protein (R01625, EC 2.7.8.7). Catalysed by holo-[acyl-carrier protein] synthase: Desku_2839.
alpha-D-Glucose <=> alpha-D-Glucose 6-phosphate. ATP + alpha-D-Glucose <=> ADP + alpha-D-Glucose 6-phosphate (R01786, EC 2.7.1.2). Catalysed by glucokinase: Desku_3303.
N-Acetylornithine <=> N-Acetyl-L-glutamate 5-semialdehyde. N-Acetylornithine + 2-Oxoglutarate <=> N-Acetyl-L-glutamate 5-semialdehyde + L-Glutamate (R02283, EC 2.6.1.11). Catalysed by acetylornithine/N-succinyldiaminopimelate aminotransferase: Desku_0348.
(S)-3-Hydroxybutanoyl-CoA <=> Crotonoyl-CoA. (S)-3-Hydroxybutanoyl-CoA <=> Crotonoyl-CoA + H2O (R03026, EC 4.2.1.150). Catalysed by short-chain-enoyl-CoA hydratase: Desku_0335, Desku_0807, Desku_1234, Desku_2926.
(S)-2-Methylbutanoyl-CoA <=> 2-Methylbut-2-enoyl-CoA. (S)-2-Methylbutanoyl-CoA + Acceptor <=> 2-Methylbut-2-enoyl-CoA + Reduced acceptor (R03172, EC 1.3.8.1). Catalysed by butyryl-CoA dehydrogenase: Desku_1229.
5-Phosphoribosylamine <=> 5'-Phosphoribosylglycinamide. ATP + 5-Phosphoribosylamine + Glycine <=> ADP + Orthophosphate + 5'-Phosphoribosylglycinamide (R04144, EC 6.3.4.13). Catalysed by phosphoribosylamine---glycine ligase: Desku_1695.
5'-Phosphoribosylglycinamide <=> 5'-Phosphoribosyl-N-formylglycinamide. 10-Formyltetrahydrofolate + 5'-Phosphoribosylglycinamide <=> Tetrahydrofolate + 5'-Phosphoribosyl-N-formylglycinamide (R04325, EC 2.1.2.2). Catalysed by phosphoribosylglycinamide formyltransferase 1: Desku_1697.
5'-Phosphoribosyl-N-formylglycinamide <=> 2-(Formamido)-N1-(5'-phosphoribosyl)acetamidine. ATP + 5'-Phosphoribosyl-N-formylglycinamide + L-Glutamine + H2O <=> ADP + Orthophosphate + 2-(Formamido)-N1-(5'-phosphoribosyl)acetamidine + L-Glutamate (R04463, EC 6.3.5.3). Catalysed by phosphoribosylformylglycinamidine synthase subunit PurQ / glutaminase: Desku_1533; phosphoribosylformylglycinamidine synthase subunit PurSL: Desku_1534.
2-(Formamido)-N1-(5'-phosphoribosyl)acetamidine <=> Aminoimidazole ribotide. ATP + 2-(Formamido)-N1-(5'-phosphoribosyl)acetamidine <=> ADP + Orthophosphate + Aminoimidazole ribotide (R04208, EC 6.3.3.1). Catalysed by phosphoribosylformylglycinamidine cyclo-ligase: Desku_1698.
5-Carboxyamino-1-(5-phospho-D-ribosyl)imidazole <=> 1-(5-Phospho-D-ribosyl)-5-amino-4-imidazolecarboxylate (R07405, EC 5.4.99.18). Catalysed by 5-(carboxyamino)imidazole ribonucleotide mutase: Desku_1702.
1-(5-Phospho-D-ribosyl)-5-amino-4-imidazolecarboxylate <=> 1-(5'-Phosphoribosyl)-5-amino-4-(N-succinocarboxamide)-imidazole. ATP + 1-(5-Phospho-D-ribosyl)-5-amino-4-imidazolecarboxylate + L-Aspartate <=> ADP + Orthophosphate + 1-(5'-Phosphoribosyl)-5-amino-4-(N-succinocarboxamide)-imidazole (R04591, EC 6.3.2.6). Catalysed by phosphoribosylaminoimidazole-succinocarboxamide synthase: Desku_1700.
1-(5'-Phosphoribosyl)-5-amino-4-(N-succinocarboxamide)-imidazole <=> 1-(5'-Phosphoribosyl)-5-amino-4-imidazolecarboxamide. 1-(5'-Phosphoribosyl)-5-amino-4-(N-succinocarboxamide)-imidazole <=> Fumarate + 1-(5'-Phosphoribosyl)-5-amino-4-imidazolecarboxamide (R04559, EC 4.3.2.2). Catalysed by adenylosuccinate lyase: Desku_1701.
1-(5'-Phosphoribosyl)-5-amino-4-imidazolecarboxamide <=> 1-(5'-Phosphoribosyl)-5-formamido-4-imidazolecarboxamide. 10-Formyltetrahydrofolate + 1-(5'-Phosphoribosyl)-5-amino-4-imidazolecarboxamide <=> Tetrahydrofolate + 1-(5'-Phosphoribosyl)-5-formamido-4-imidazolecarboxamide (R04560, EC 2.1.2.3). Catalysed by phosphoribosylaminoimidazolecarboxamide formyltransferase / IMP cyclohydrolase: Desku_1696.
2-Octaprenyl-6-methoxy-1,4-benzoquinone <=> 2-Octaprenyl-3-methyl-6-methoxy-1,4-benzoquinone. 2-Octaprenyl-6-methoxy-1,4-benzoquinone + S-Adenosyl-L-methionine <=> 2-Octaprenyl-3-methyl-6-methoxy-1,4-benzoquinone + S-Adenosyl-L-homocysteine (R04990). Catalysed by demethylmenaquinone methyltransferase / 2-methoxy-6-polyprenyl-1,4-benzoquinol methylase: Desku_1553.
UDP-glucose <=> D-Glucose 1-phosphate. UTP + D-Glucose 1-phosphate <=> Diphosphate + UDP-glucose (R00289, EC 2.7.7.9). Catalysed by UTP--glucose-1-phosphate uridylyltransferase: Desku_3368.
UDP-glucose <=> alpha,alpha'-Trehalose 6-phosphate. UDP-glucose + alpha-D-Glucose 6-phosphate <=> UDP + alpha,alpha'-Trehalose 6-phosphate (R02737, EC 2.4.1.15). Catalysed by trehalose 6-phosphate synthase/phosphatase: Desku_1259.
alpha,alpha'-Trehalose 6-phosphate <=> alpha,alpha-Trehalose. alpha,alpha'-Trehalose 6-phosphate + H2O <=> alpha,alpha-Trehalose + Orthophosphate (R02778, EC 3.1.3.12). Catalysed by trehalose 6-phosphate phosphatase: Desku_1258; trehalose 6-phosphate synthase/phosphatase: Desku_1259.

Other genes on the map:
Desku_2615: pyruvate, phosphate dikinase [K01006; EC 2.7.9.1]
Desku_2298: Phosphate acyltransferase [K03621; EC 2.3.1.274]

Modules complete in this genome:
Lysine biosynthesis, DAP aminotransferase pathway, aspartate => lysine (M00527)
Valine/isoleucine biosynthesis, pyruvate => valine / 2-oxobutanoate => isoleucine (M00019)
Cysteine biosynthesis, serine => cysteine (M00021)
Shikimate pathway, phosphoenolpyruvate + erythrose-4P => chorismate (M00022)
Tryptophan biosynthesis, chorismate => tryptophan (M00023)
C10-C20 isoprenoid biosynthesis, bacteria (M00364)
Histidine biosynthesis, PRPP => histidine (M00026)
Threonine biosynthesis, aspartate => homoserine => threonine (M00018)
C5 isoprenoid biosynthesis, non-mevalonate pathway (M00096)
Leucine biosynthesis, 2-oxoisovalerate => 2-oxoisocaproate (M00432)
Heme biosynthesis, archaea, siroheme => heme (M00847)
dTDP-L-Rha biosynthesis, Glc-1P => dTDP-L-Rha (M00793)

Related pathways:
Glycolysis / Gluconeogenesis; Citrate cycle (TCA cycle); Pentose phosphate pathway; Ascorbate and aldarate metabolism; Ubiquinone and other terpenoid-quinone biosynthesis; Arginine biosynthesis; Purine metabolism; Alanine, aspartate and glutamate metabolism; Glycine, serine and threonine metabolism; Monobactam biosynthesis; Cysteine and methionine metabolism; Valine, leucine and isoleucine degradation; Valine, leucine and isoleucine biosynthesis; Lysine biosynthesis; Carbapenem biosynthesis; Histidine metabolism; Phenylalanine, tyrosine and tryptophan biosynthesis; Novobiocin biosynthesis; Phosphonate and phosphinate metabolism; Starch and sucrose metabolism; Streptomycin biosynthesis; Polyketide sugar unit biosynthesis; Acarbose and validamycin biosynthesis; Glycerophospholipid metabolism; alpha-Linolenic acid metabolism; Glyoxylate and dicarboxylate metabolism; Butanoate metabolism; Riboflavin metabolism; Pantothenate and CoA biosynthesis; Porphyrin metabolism; Terpenoid backbone biosynthesis; Biosynthesis of various plant secondary metabolites; Biosynthesis of vancomycin group antibiotics
